Pathway: Teichoic acid biosynthesis - Pectobacterium carotovorum subsp. carotovorum PC1
KEGG pathway pct00552
Organism: Pectobacterium carotovorum subsp. carotovorum PC1 (Prokaryotes > Bacteria > Enterobacteria > Pectobacterium)
The steps and any description are KEGG's general ones. This genome's genes are matched to them by orthology.
Class: Metabolism > Glycan biosynthesis and metabolism

[Reactions]
  di-trans,poly-cis-Undecaprenyl diphosphate => di-trans,poly-cis-Undecaprenyl phosphate. di-trans,poly-cis-Undecaprenyl diphosphate + H2O <=> di-trans,poly-cis-Undecaprenyl phosphate + Orthophosphate (R05627, EC 3.6.1.27). Catalysed by undecaprenyl-diphosphatase: PC1_3409.
  D-Alanine + (DAG)1 (Glc)2 (GlcNAc)1 (Gro)2 (*)1 (P)2 => (Ala)1 (DAG)1 (Glc)2 (GlcNAc)1 (Gro)2 (*)1 (P)2. ATP + D-Alanine + G13185 <=> AMP + Diphosphate + G13186 (R12812, EC 6.1.1.13). Catalysed by D-alanine--poly(phosphoribitol) ligase subunit 1: PC1_2910, PC1_0576; membrane protein involved in D-alanine export: PC1_2911; D-alanine transfer protein: PC1_2913; D-alanine--poly(phosphoribitol) ligase subunit 2: PC1_2909.
  D-Alanine + (DAG)1 (Gal)2 (Glc)1 (Gro)2 (*)1 (P)2 => (Ala)1 (DAG)1 (Gal)2 (Glc)1 (Gro)2 (*)1 (P)2. ATP + D-Alanine + G13192 <=> AMP + Diphosphate + G13193 (R12904, EC 6.1.1.13). Catalysed by D-alanine--poly(phosphoribitol) ligase subunit 1: PC1_2910, PC1_0576; membrane protein involved in D-alanine export: PC1_2911; D-alanine transfer protein: PC1_2913; D-alanine--poly(phosphoribitol) ligase subunit 2: PC1_2909.
  UDP-N-acetyl-D-glucosamine + di-trans,poly-cis-Undecaprenyl phosphate => N-Acetyl-alpha-D-glucosaminyl-diphospho-ditrans,octacis-undecaprenol. UDP-N-acetyl-D-glucosamine + di-trans,poly-cis-Undecaprenyl phosphate <=> N-Acetyl-alpha-D-glucosaminyl-diphospho-ditrans,octacis-undecaprenol + UMP (R12859, EC 2.7.8.33). Catalysed by UDP-GlcNAc:undecaprenyl-phosphate/decaprenyl-phosphate GlcNAc-1-phosphate transferase: PC1_4010, PC1_1295.
  D-Alanine + alpha-Glycosylated WTA => (Ala)1 (Glc)1 (GlcNAc)1 (Gro)2 (ManNAc)1 (*)1 (P)2 (PP-Und)1. ATP + D-Alanine + alpha-Glycosylated WTA <=> AMP + Diphosphate + G13180 (R12863, EC 6.1.1.13). Catalysed by D-alanine--poly(phosphoribitol) ligase subunit 1: PC1_2910, PC1_0576; membrane protein involved in D-alanine export: PC1_2911; D-alanine transfer protein: PC1_2913; D-alanine--poly(phosphoribitol) ligase subunit 2: PC1_2909.
  D-Alanine + beta-Glycosylated WTA => (Ala)1 (Glc)1 (GlcNAc)1 (Gro)1 (ManNAc)1 (Rib-ol)2 (*)1 (P)3 (PP-Und)1. ATP + D-Alanine + beta-Glycosylated WTA <=> AMP + Diphosphate + G13171 (R12867, EC 6.1.1.13). Catalysed by D-alanine--poly(phosphoribitol) ligase subunit 1: PC1_2910, PC1_0576; membrane protein involved in D-alanine export: PC1_2911; D-alanine transfer protein: PC1_2913; D-alanine--poly(phosphoribitol) ligase subunit 2: PC1_2909.
  D-Alanine + alpha-O-GlcNAcylated WTA => (Ala)1 (GlcNAc)2 (Gro)2 (ManNAc)1 (Rib-ol)1 (*)1 (P)3 (PP-Und)1. ATP + D-Alanine + alpha-O-GlcNAcylated WTA <=> AMP + Diphosphate + G13175 (R12871, EC 6.1.1.13). Catalysed by D-alanine--poly(phosphoribitol) ligase subunit 1: PC1_2910, PC1_0576; membrane protein involved in D-alanine export: PC1_2911; D-alanine transfer protein: PC1_2913; D-alanine--poly(phosphoribitol) ligase subunit 2: PC1_2909.
  D-Alanine + beta-O-GlcNAcylated WTA => (Ala)1 (GlcNAc)2 (Gro)2 (ManNAc)1 (Rib-ol)1 (*)1 (P)3 (PP-Und)1. ATP + D-Alanine + beta-O-GlcNAcylated WTA <=> AMP + Diphosphate + G13177 (R12873, EC 6.1.1.13). Catalysed by D-alanine--poly(phosphoribitol) ligase subunit 1: PC1_2910, PC1_0576; membrane protein involved in D-alanine export: PC1_2911; D-alanine transfer protein: PC1_2913; D-alanine--poly(phosphoribitol) ligase subunit 2: PC1_2909.
  D-Alanine + (GlcNAc)2 (Gro)2 (ManNAc)1 (Rib-ol)1 (*)1 (P)3 (PP-Und)1 => (Ala)1 (GlcNAc)2 (Gro)2 (ManNAc)1 (Rib-ol)1 (*)1 (P)3 (PP-Und)1. ATP + D-Alanine + G13178 <=> AMP + Diphosphate + G13179 (R12875, EC 6.1.1.13). Catalysed by D-alanine--poly(phosphoribitol) ligase subunit 1: PC1_2910, PC1_0576; membrane protein involved in D-alanine export: PC1_2911; D-alanine transfer protein: PC1_2913; D-alanine--poly(phosphoribitol) ligase subunit 2: PC1_2909.
